dTDP-D-Fucf biosynthesis, Glc-1P => dTDP-D-Fucf in an organism or community that the file does not name
Subsystem of kegg_model (ArnaudBelcour/kegg2bipartitegraph), a genome-scale metabolic model of an organism or community that the file does not name. It holds 4 reactions and 5 genes.

1. dTDP-alpha-D-fucopyranose furanomutase
   dTDP-D-fucose → dTDP-alpha-D-fucofuranose  (cytosol)
   Genes: K20678

2. dTTP:alpha-D-glucose-1-phosphate thymidylyltransferase
   dTTP + D-Glucose 1-phosphate → Diphosphate + dTDP-glucose  (cytosol)
   Genes: K00973 or K23144

3. dTDPglucose 4,6-hydro-lyase
   dTDP-glucose → dTDP-4-oxo-6-deoxy-D-glucose + H2O  (cytosol)
   Genes: K01710

4. dTDP-4-keto-6-deoxyglucose reductase
   dTDP-D-fucose + NADP+ → dTDP-4-oxo-6-deoxy-D-glucose + NADPH + H+  (cytosol)
   Genes: K13306